L-histidine biosynthesis in an organism or community that the file does not name
Subsystem of iCV785 (rpazuki/Organisms-Of-Interest), a genome-scale metabolic model of an organism or community that the file does not name. It holds 10 reactions and 7 genes.

reaction | equation | compartment | EC | gene rule | PMID
ATPPHOSPHORIBOSYLTRANS-RXN | ATP + H+ + 5-phospho-alpha-D-ribose 1-diphosphate => phosphoribosyl-ATP + diphosphate | cytosol | 2.4.2.17 | Rhimi1_1_200829 | -
HISTPRATPHYD-RXN | phosphoribosyl-ATP + H2O => phosphoribosyl-AMP + diphosphate + 2 H+ | cytosol | 3.6.1.31 | Rhimi1_1_195473 | -
HISTCYCLOHYD-RXN | phosphoribosyl-AMP + H2O => phosphoribosylformiminoAICAR-phosphate | cytosol | 3.5.4.19 | Rhimi1_1_195473 | -
PRIBFAICARPISOM-RXN | phosphoribosylformiminoAICAR-phosphate + H+ => phosphoribulosylformimino-AICAR-P | cytosol | 5.3.1.16 | Rhimi1_1_205605 | -
GLUTAMIDOTRANS-RXN | L-glutamine + phosphoribulosylformimino-AICAR-P => aminoimidazole carboxamide ribonucleotide + D-erythro-imidazole-glycerol-phosphate + L-glutamate + 2 H+ | cytosol | 2.4.2.- | Rhimi1_1_196317 | -
IMIDPHOSDEHYD-RXN | D-erythro-imidazole-glycerol-phosphate => imidazole acetol-phosphate + H2O | cytosol | 4.2.1.19 | Rhimi1_1_214585 | -
HISTAMINOTRANS-RXN | L-glutamate + imidazole acetol-phosphate => 2-oxoglutarate + L-histidinol-phosphate | cytosol | 2.6.1.9 | Rhimi1_1_204689 | -
HISTIDPHOS-RXN | L-histidinol-phosphate + H2O => histidinol + phosphate | cytosol | 3.1.3.15 | Rhimi1_1_205422 | -
HISTOLDEHYD-RXN | histidinol + NAD+ => histidinal + NADH + H+ | cytosol | 1.1.1.23 | Rhimi1_1_195473 | -
HISTALDEHYD-RXN | histidinal + NAD+ + H2O => L-histidine + NADH + 2 H+ | cytosol | 1.1.1.23 | Rhimi1_1_195473 | -